A KEGG organism pathway
Organism: Methanonatronarchaeum sp. AMET-Sl (Prokaryotes > Archaea > Methanobacteriota > Methanonatronarchaeum) (part 1 of 3)
Projected from a reference pathway through KEGG orthologs, so not all of it need apply to this organism.

Reaction sequence 1
1) Pyruvate <=> (S)-2-Acetolactate. (S)-2-Acetolactate + CO2 <=> 2 Pyruvate (R00226, EC 2.2.1.6). Catalysed by acetolactate synthase I/II/III large subunit: ilvB (QEN48_05575); acetolactate synthase I/III small subunit: ilvN (QEN48_05570).
2) (S)-2-Acetolactate <=> 3-Hydroxy-3-methyl-2-oxobutanoic acid (R05071, EC 1.1.1.86). Catalysed by ketol-acid reductoisomerase: ilvC (QEN48_05565).
3) 3-Hydroxy-3-methyl-2-oxobutanoic acid => (R)-2,3-Dihydroxy-3-methylbutanoate. (R)-2,3-Dihydroxy-3-methylbutanoate + NADP+ <=> 3-Hydroxy-3-methyl-2-oxobutanoic acid + NADPH + H+ (R04440, EC 1.1.1.86). Catalysed by ketol-acid reductoisomerase: ilvC.
- Alternative to steps 2-3: (S)-2-Acetolactate => (R)-2,3-Dihydroxy-3-methylbutanoate. (R)-2,3-Dihydroxy-3-methylbutanoate + NADP+ <=> (S)-2-Acetolactate + NADPH + H+ (R04439, EC 1.1.1.86). Catalysed by ketol-acid reductoisomerase: ilvC.
4) (R)-2,3-Dihydroxy-3-methylbutanoate <=> 3-Methyl-2-oxobutanoic acid. (R)-2,3-Dihydroxy-3-methylbutanoate <=> 3-Methyl-2-oxobutanoic acid + H2O (R04441, EC 4.2.1.9). Catalysed by dihydroxy-acid dehydratase: ilvD (QEN48_05695).
5) 3-Methyl-2-oxobutanoic acid <=> L-Valine. L-Valine + 2-Oxoglutarate <=> 3-Methyl-2-oxobutanoic acid + L-Glutamate (R01214, EC 2.6.1.42). Catalysed by branched-chain amino acid aminotransferase: ilvE (QEN48_00735).
6) New starting compound: 2-Oxobutanoate <=> (S)-2-Aceto-2-hydroxybutanoate. Pyruvate + 2-Oxobutanoate <=> (S)-2-Aceto-2-hydroxybutanoate + CO2 (R08648, EC 2.2.1.6). Catalysed by acetolactate synthase I/II/III large subunit: ilvB; acetolactate synthase I/III small subunit: ilvN.
7) (S)-2-Aceto-2-hydroxybutanoate <=> (R)-3-Hydroxy-3-methyl-2-oxopentanoate (R05069, EC 1.1.1.86). Catalysed by ketol-acid reductoisomerase: ilvC.
8) (R)-3-Hydroxy-3-methyl-2-oxopentanoate => (R)-2,3-Dihydroxy-3-methylpentanoate. (R)-2,3-Dihydroxy-3-methylpentanoate + NADP+ <=> (R)-3-Hydroxy-3-methyl-2-oxopentanoate + NADPH + H+ (R05068, EC 1.1.1.86). Catalysed by ketol-acid reductoisomerase: ilvC.
9) (R)-2,3-Dihydroxy-3-methylpentanoate <=> (S)-3-Methyl-2-oxopentanoic acid. (R)-2,3-Dihydroxy-3-methylpentanoate <=> (S)-3-Methyl-2-oxopentanoic acid + H2O (R05070, EC 4.2.1.9). Catalysed by dihydroxy-acid dehydratase: ilvD.
10) (S)-3-Methyl-2-oxopentanoic acid <=> L-Isoleucine. L-Isoleucine + 2-Oxoglutarate <=> (S)-3-Methyl-2-oxopentanoic acid + L-Glutamate (R02199, EC 2.6.1.42). Catalysed by branched-chain amino acid aminotransferase: ilvE.

Reaction sequence 2
1) L-Aspartate <=> 4-Phospho-L-aspartate. ATP + L-Aspartate <=> ADP + 4-Phospho-L-aspartate (R00480, EC 2.7.2.4). Catalysed by aspartate kinase: QEN48_01080.
2) 4-Phospho-L-aspartate <=> L-Aspartate 4-semialdehyde. L-Aspartate 4-semialdehyde + Orthophosphate + NADP+ <=> 4-Phospho-L-aspartate + NADPH + H+ (R02291, EC 1.2.1.11). Catalysed by aspartate-semialdehyde dehydrogenase: asd (QEN48_07520).
3) L-Aspartate 4-semialdehyde <=> (2S,4S)-4-Hydroxy-2,3,4,5-tetrahydrodipicolinate. L-Aspartate 4-semialdehyde + Pyruvate <=> (2S,4S)-4-Hydroxy-2,3,4,5-tetrahydrodipicolinate + H2O (R10147, EC 4.3.3.7). Catalysed by 4-hydroxy-tetrahydrodipicolinate synthase: dapA (QEN48_04935).
4) (2S,4S)-4-Hydroxy-2,3,4,5-tetrahydrodipicolinate <=> 2,3,4,5-Tetrahydrodipicolinate. 2,3,4,5-Tetrahydrodipicolinate + NAD+ + H2O <=> (2S,4S)-4-Hydroxy-2,3,4,5-tetrahydrodipicolinate + NADH + H+ (R04198, EC 1.17.1.8). Catalysed by 4-hydroxy-tetrahydrodipicolinate reductase: dapB (QEN48_03815). Alternatively: 2,3,4,5-Tetrahydrodipicolinate + NADP+ + H2O <=> (2S,4S)-4-Hydroxy-2,3,4,5-tetrahydrodipicolinate + NADPH + H+ (R04199, EC 1.17.1.8). Catalysed by 4-hydroxy-tetrahydrodipicolinate reductase: dapB.
5) 2,3,4,5-Tetrahydrodipicolinate <=> LL-2,6-Diaminoheptanedioate. LL-2,6-Diaminoheptanedioate + 2-Oxoglutarate <=> 2,3,4,5-Tetrahydrodipicolinate + L-Glutamate + H2O (R07613, EC 2.6.1.83). Catalysed by LL-diaminopimelate aminotransferase: QEN48_00080.
6) LL-2,6-Diaminoheptanedioate <=> meso-2,6-Diaminoheptanedioate (R02735, EC 5.1.1.7). Catalysed by diaminopimelate epimerase: dapF (QEN48_00070).
7) meso-2,6-Diaminoheptanedioate <=> L-Lysine. meso-2,6-Diaminoheptanedioate <=> L-Lysine + CO2 (R00451, EC 4.1.1.20). Catalysed by diaminopimelate decarboxylase: lysA (QEN48_00075).

Reaction sequence 3
1) Glycerone phosphate <=> D-Glyceraldehyde 3-phosphate. D-Glyceraldehyde 3-phosphate <=> Glycerone phosphate (R01015, EC 5.3.1.1). Catalysed by triosephosphate isomerase (TIM): tpiA (QEN48_00510).
2) D-Glyceraldehyde 3-phosphate <=> 3-Phospho-D-glyceroyl phosphate. D-Glyceraldehyde 3-phosphate + Orthophosphate + NAD+ <=> 3-Phospho-D-glyceroyl phosphate + NADH + H+ (R01061, EC 1.2.1.59). Catalysed by glyceraldehyde-3-phosphate dehydrogenase (NAD(P)+) (phosphorylating): QEN48_06315. Alternatively: D-Glyceraldehyde 3-phosphate + Orthophosphate + NADP+ <=> 3-Phospho-D-glyceroyl phosphate + NADPH + H+ (R01063, EC 1.2.1.59). Catalysed by glyceraldehyde-3-phosphate dehydrogenase (NAD(P)+) (phosphorylating): QEN48_06315.
3) 3-Phospho-D-glyceroyl phosphate <=> 3-Phospho-D-glycerate. ATP + 3-Phospho-D-glycerate <=> ADP + 3-Phospho-D-glyceroyl phosphate (R01512, EC 2.7.2.3). Catalysed by phosphoglycerate kinase: pgk (QEN48_02325).
4) 3-Phospho-D-glycerate <=> 2-Phospho-D-glycerate. 2-Phospho-D-glycerate <=> 3-Phospho-D-glycerate (R01518, EC 5.4.2.12). Catalysed by 2,3-bisphosphoglycerate-independent phosphoglycerate mutase: QEN48_05610.
5) 2-Phospho-D-glycerate <=> Phosphoenolpyruvate. 2-Phospho-D-glycerate <=> Phosphoenolpyruvate + H2O (R00658, EC 4.2.1.11). Catalysed by enolase 1/2/3: QEN48_07380.
6) Phosphoenolpyruvate <=> Pyruvate. ATP + Pyruvate <=> ADP + Phosphoenolpyruvate (R00200, EC 2.7.1.40). Catalysed by pyruvate kinase: pyk (QEN48_07075).

Reaction sequence 4
1) Chorismate <=> Anthranilate. Chorismate + Ammonia <=> Anthranilate + Pyruvate + H2O (R00985, EC 4.1.3.27). Catalysed by anthranilate synthase component I: trpE (QEN48_04735); anthranilate synthase component II: QEN48_04730. Alternatively: Chorismate + L-Glutamine <=> Anthranilate + Pyruvate + L-Glutamate (R00986, EC 4.1.3.27). Catalysed by anthranilate synthase component I: trpE; anthranilate synthase component II: QEN48_04730.
2) Anthranilate <=> N-(5-Phospho-D-ribosyl)anthranilate. N-(5-Phospho-D-ribosyl)anthranilate + Diphosphate <=> Anthranilate + 5-Phospho-alpha-D-ribose 1-diphosphate (R01073, EC 2.4.2.18). Catalysed by anthranilate phosphoribosyltransferase: trpD (QEN48_04725).
3) N-(5-Phospho-D-ribosyl)anthranilate <=> 1-(2-Carboxyphenylamino)-1-deoxy-D-ribulose 5-phosphate (R03509, EC 5.3.1.24). Catalysed by phosphoribosylanthranilate isomerase: QEN48_04715.
4) 1-(2-Carboxyphenylamino)-1-deoxy-D-ribulose 5-phosphate <=> Indoleglycerol phosphate. 1-(2-Carboxyphenylamino)-1-deoxy-D-ribulose 5-phosphate <=> Indoleglycerol phosphate + CO2 + H2O (R03508, EC 4.1.1.48). Catalysed by indole-3-glycerol phosphate synthase: QEN48_04720.
5) Indoleglycerol phosphate <=> L-Tryptophan. L-Serine + Indoleglycerol phosphate <=> L-Tryptophan + D-Glyceraldehyde 3-phosphate + H2O (R02722, EC 4.2.1.20). Catalysed by tryptophan synthase alpha chain: trpA (QEN48_04705); tryptophan synthase beta chain: trpB (QEN48_04710).

Reaction sequence 5
1) L-Glutamate <=> N-Acetyl-L-glutamate. Acetyl-CoA + L-Glutamate <=> CoA + N-Acetyl-L-glutamate (R00259, EC 2.3.1.1). Catalysed by glutamate N-acetyltransferase / amino-acid N-acetyltransferase: argJ (QEN48_06750).
2) N-Acetyl-L-glutamate <=> N-Acetyl-L-glutamate 5-phosphate. ATP + N-Acetyl-L-glutamate <=> ADP + N-Acetyl-L-glutamate 5-phosphate (R02649, EC 2.7.2.8). Catalysed by acetylglutamate kinase: argB (QEN48_07765).
3) N-Acetyl-L-glutamate 5-phosphate <=> N-Acetyl-L-glutamate 5-semialdehyde. N-Acetyl-L-glutamate 5-semialdehyde + Orthophosphate + NADP+ <=> N-Acetyl-L-glutamate 5-phosphate + NADPH + H+ (R03443, EC 1.2.1.38). Catalysed by N-acetyl-gamma-glutamyl-phosphate reductase: argC (QEN48_06760).
4) N-Acetyl-L-glutamate 5-semialdehyde <=> N-Acetylornithine. N-Acetylornithine + 2-Oxoglutarate <=> N-Acetyl-L-glutamate 5-semialdehyde + L-Glutamate (R02283, EC 2.6.1.11). Catalysed by acetylornithine/N-succinyldiaminopimelate aminotransferase: QEN48_03225.
5) N-Acetylornithine <=> L-Ornithine. N-Acetylornithine + H2O <=> Acetate + L-Ornithine (R00669, EC 3.5.1.16). Catalysed by acetylornithine deacetylase: QEN48_01530. Alternatively: N-Acetylornithine + L-Glutamate <=> L-Ornithine + N-Acetyl-L-glutamate (R02282, EC 2.3.1.35). Catalysed by glutamate N-acetyltransferase / amino-acid N-acetyltransferase: argJ.

Reaction sequence 6
1) L-Glutamine <=> Carbamoyl phosphate. 2 ATP + L-Glutamine + HCO3- + H2O <=> 2 ADP + Orthophosphate + L-Glutamate + Carbamoyl phosphate (R00575, EC 6.3.5.5). Catalysed by carbamoyl-phosphate synthase large subunit: carB (QEN48_00020); carbamoyl-phosphate synthase small subunit: carA (QEN48_00015).
2) Carbamoyl phosphate <=> N-Carbamoyl-L-aspartate. Carbamoyl phosphate + L-Aspartate <=> Orthophosphate + N-Carbamoyl-L-aspartate (R01397, EC 2.1.3.2). Catalysed by aspartate carbamoyltransferase catalytic subunit: pyrB (QEN48_02670); aspartate carbamoyltransferase regulatory subunit: pyrI (QEN48_02665).
3) N-Carbamoyl-L-aspartate <=> (S)-Dihydroorotate. (S)-Dihydroorotate + H2O <=> N-Carbamoyl-L-aspartate (R01993, EC 3.5.2.3). Catalysed by dihydroorotase: pyrC (QEN48_07055).
4) (S)-Dihydroorotate <=> Orotate. (S)-Dihydroorotate + NAD+ <=> Orotate + H+ + NADH (R01869, EC 1.3.1.14). Catalysed by dihydroorotate dehydrogenase electron transfer subunit: QEN48_06210; dihydroorotate dehydrogenase (NAD+) catalytic subunit: QEN48_05040.
5) Orotate + 5-Phospho-alpha-D-ribose 1-diphosphate <=> Orotidine 5'-phosphate. Orotidine 5'-phosphate + Diphosphate <=> Orotate + 5-Phospho-alpha-D-ribose 1-diphosphate (R01870, EC 2.4.2.10). Catalysed by orotate phosphoribosyltransferase: pyrE (QEN48_00900).
6) Orotidine 5'-phosphate <=> UMP. Orotidine 5'-phosphate <=> UMP + CO2 (R00965, EC 4.1.1.23). Catalysed by orotidine-5'-phosphate decarboxylase: pyrF (QEN48_00425).

Reaction sequence 7
1) L-Aspartate <=> 4-Phospho-L-aspartate. Reaction R00480 (QEN48_01080), as in step 1 of reaction sequence 2.
2) 4-Phospho-L-aspartate <=> L-Aspartate 4-semialdehyde. Reaction R02291 (asd), as in step 2 of reaction sequence 2.
3) L-Aspartate 4-semialdehyde <=> L-Homoserine. L-Homoserine + NAD+ <=> L-Aspartate 4-semialdehyde + NADH + H+ (R01773, EC 1.1.1.3). Catalysed by homoserine dehydrogenase: QEN48_00910. Alternatively: L-Homoserine + NADP+ <=> L-Aspartate 4-semialdehyde + NADPH + H+ (R01775, EC 1.1.1.3). Catalysed by homoserine dehydrogenase: QEN48_00910.
4) L-Homoserine <=> O-Phospho-L-homoserine. ATP + L-Homoserine <=> ADP + O-Phospho-L-homoserine (R01771, EC 2.7.1.39). Catalysed by homoserine kinase: QEN48_00915; phosphoserine / homoserine phosphotransferase: thrH (QEN48_06120).
5) O-Phospho-L-homoserine <=> L-Threonine. O-Phospho-L-homoserine + H2O <=> L-Threonine + Orthophosphate (R01466, EC 4.2.3.1). Catalysed by threonine synthase: thrC (QEN48_00785).

Reaction sequence 8
1) 5-Amino-6-(1-D-ribitylamino)uracil <=> 5-Amino-5-(4-hydroxybenzyl)-6-(D-ribitylimino)-5,6-dihydrouracil. 5-Amino-6-(1-D-ribitylamino)uracil + L-Tyrosine + S-Adenosyl-L-methionine <=> 5-Amino-5-(4-hydroxybenzyl)-6-(D-ribitylimino)-5,6-dihydrouracil + Iminoglycine + L-Methionine + 5'-Deoxyadenosine (R12161, EC 2.5.1.147). Catalysed by 5-amino-6-(D-ribitylamino)uracil---L-tyrosine 4-hydroxyphenyl transferase: cofH (QEN48_01615).
2) 5-Amino-5-(4-hydroxybenzyl)-6-(D-ribitylimino)-5,6-dihydrouracil <=> 7,8-Didemethyl-8-hydroxy-5-deazariboflavin. 5-Amino-5-(4-hydroxybenzyl)-6-(D-ribitylimino)-5,6-dihydrouracil + S-Adenosyl-L-methionine <=> 7,8-Didemethyl-8-hydroxy-5-deazariboflavin + Ammonia + L-Methionine + 5'-Deoxyadenosine (R12162, EC 4.3.1.32). Catalysed by 7,8-didemethyl-8-hydroxy-5-deazariboflavin synthase: cofG (QEN48_01620).
3) New starting compound: (2S)-2-Phospholactate <=> (2S)-Lactyl-2-diphospho-5'-guanosine. (2S)-2-Phospholactate + GTP <=> (2S)-Lactyl-2-diphospho-5'-guanosine + Diphosphate (R09397, EC 2.7.7.68). Catalysed by 2-phospho-L-lactate/phosphoenolpyruvate guanylyltransferase: QEN48_01630.
4) (2S)-Lactyl-2-diphospho-5'-guanosine + 7,8-Didemethyl-8-hydroxy-5-deazariboflavin <=> Coenzyme F420-0. 7,8-Didemethyl-8-hydroxy-5-deazariboflavin + (2S)-Lactyl-2-diphospho-5'-guanosine <=> Coenzyme F420-0 + GMP (R09398, EC 2.7.8.28). Catalysed by LPPG:FO 2-phospho-L-lactate transferase: cofD (QEN48_03975).
5) Coenzyme F420-0 <=> Coenzyme F420-1. Coenzyme F420-0 + GTP + L-Glutamate <=> Coenzyme F420-1 + GDP + Orthophosphate (R09399, EC 6.3.2.31). Catalysed by coenzyme F420-0:L-glutamate ligase / coenzyme F420-1:gamma-L-glutamate ligase: cofE (QEN48_05840).
6) Coenzyme F420-1 <=> Coenzyme F420. Coenzyme F420-1 + GTP + L-Glutamate <=> Coenzyme F420 + GDP + Orthophosphate (R09400, EC 6.3.2.34). Catalysed by coenzyme F420-0:L-glutamate ligase / coenzyme F420-1:gamma-L-glutamate ligase: cofE.

Reaction sequence 9 (genes listed for only part of it)
1) Uridine <=> alpha-D-Ribose 1-phosphate. Reaction R01876. No gene is listed for this step.
2) New starting compound: Guanosine <=> alpha-D-Ribose 1-phosphate. Reaction R02147. No gene is listed for this step.
3) alpha-D-Ribose 1-phosphate <=> D-Ribose 1,5-bisphosphate. Reaction R11535 or R13089. No gene is listed for this step.
4) New starting compound: AMP <=> D-Ribose 1,5-bisphosphate. AMP + Orthophosphate <=> Adenine + D-Ribose 1,5-bisphosphate (R10836, EC 2.4.2.57). Catalysed by AMP phosphorylase: QEN48_02095.
5) New starting compound: CMP <=> D-Ribose 1,5-bisphosphate. CMP + Orthophosphate <=> Cytosine + D-Ribose 1,5-bisphosphate (R10837, EC 2.4.2.57). Catalysed by AMP phosphorylase: QEN48_02095.
6) New starting compound: UMP <=> D-Ribose 1,5-bisphosphate. UMP + Orthophosphate <=> Uracil + D-Ribose 1,5-bisphosphate (R10838, EC 2.4.2.57). Catalysed by AMP phosphorylase: QEN48_02095.
7) D-Ribose 1,5-bisphosphate <=> D-Ribulose 1,5-bisphosphate (R10555, EC 5.3.1.29). Catalysed by ribose 1,5-bisphosphate isomerase: QEN48_07895.
8) D-Ribulose 1,5-bisphosphate <=> 3-Phospho-D-glycerate. D-Ribulose 1,5-bisphosphate + Oxygen <=> 3-Phospho-D-glycerate + 2-Phosphoglycolate (R03140, EC 4.1.1.39). Catalysed by ribulose-bisphosphate carboxylase large chain: QEN48_06705.
9) From the product of step 7: D-Ribulose 1,5-bisphosphate <=> D-Ribulose 1-phosphate. Reaction R13090. No gene is listed for this step.
10) D-Ribulose 1-phosphate <=> Glycerone phosphate. D-Ribulose 1-phosphate <=> Glycerone phosphate + Glycolaldehyde (R12696, EC 4.1.2.17). Catalysed by L-fuculose-phosphate aldolase: QEN48_01905.

Reaction sequence 10
1) UMP <=> UDP. ATP + UMP <=> ADP + UDP (R00158, EC 2.7.4.22). Catalysed by uridylate kinase: pyrH (QEN48_07840).
2) UDP <=> UTP. ATP + UDP <=> ADP + UTP (R00156, EC 2.7.4.6). Catalysed by nucleoside-diphosphate kinase: ndk (QEN48_07325).
3) UTP <=> CTP. ATP + UTP + Ammonia <=> ADP + Orthophosphate + CTP (R00571, EC 6.3.4.2). Catalysed by CTP synthase: pyrG (QEN48_00745). Alternatively: ATP + UTP + L-Glutamine + H2O <=> ADP + Orthophosphate + CTP + L-Glutamate (R00573, EC 6.3.4.2). Catalysed by CTP synthase: pyrG.
4) CTP <=> CDP. ATP + CDP <=> ADP + CTP (R00570, EC 2.7.4.6). Catalysed by nucleoside-diphosphate kinase: ndk.

Reaction sequence 11
1) GTP <=> (8S)-3',8-Cyclo-7,8-dihydroguanosine 5'-triphosphate. GTP + S-Adenosyl-L-methionine + Reduced acceptor <=> (8S)-3',8-Cyclo-7,8-dihydroguanosine 5'-triphosphate + 5'-Deoxyadenosine + L-Methionine + Acceptor (R09394, EC 4.1.99.22). Catalysed by GTP 3',8-cyclase: moaA (QEN48_03250).
2) (8S)-3',8-Cyclo-7,8-dihydroguanosine 5'-triphosphate <=> Precursor Z. (8S)-3',8-Cyclo-7,8-dihydroguanosine 5'-triphosphate + H2O <=> Precursor Z + Diphosphate (R11372, EC 4.6.1.17). Catalysed by cyclic pyranopterin monophosphate synthase: moaC (QEN48_06785).
3) Precursor Z <=> Molybdopterin. Precursor Z + 2 Thiocarboxy-[sulfur-carrier protein] <=> Molybdopterin + 2 Sulfur-carrier protein (R09395, EC 2.8.1.12). Catalysed by molybdopterin synthase catalytic subunit: QEN48_03395.
4) Molybdopterin <=> Adenylated molybdopterin. ATP + Molybdopterin <=> Diphosphate + Adenylated molybdopterin (R09726, EC 2.7.7.75). Catalysed by molybdopterin adenylyltransferase: QEN48_06790.
5) Adenylated molybdopterin <=> Molybdoenzyme molybdenum cofactor. Adenylated molybdopterin + Molybdate <=> Molybdoenzyme molybdenum cofactor + AMP + H2O (R09735, EC 2.10.1.1). Catalysed by molybdopterin molybdotransferase: QEN48_02975, QEN48_02980.

Reaction sequence 12 (genes listed for only part of it)
1) Glycine + NAD+ <=> ADP-5-ethyl-4-methylthiazole-2-carboxylate. NAD+ + Glycine + Hydrogen sulfide <=> Nicotinamide + ADP-5-ethyl-4-methylthiazole-2-carboxylate + 3 H2O (R12026, EC 2.4.2.59). Catalysed by sulfide-dependent adenosine diphosphate thiazole synthase: QEN48_00685.
2) ADP-5-ethyl-4-methylthiazole-2-carboxylate <=> 2-(2-Carboxy-4-methylthiazol-5-yl)ethyl phosphate. Reaction R10711. No gene is listed for this step.
3) New starting compound: Aminoimidazole ribotide <=> 4-Amino-2-methyl-5-(phosphooxymethyl)pyrimidine. Aminoimidazole ribotide + S-Adenosyl-L-methionine <=> 4-Amino-2-methyl-5-(phosphooxymethyl)pyrimidine + 5'-Deoxyadenosine + L-Methionine + Formate + CO (R03472, EC 4.1.99.17). Catalysed by phosphomethylpyrimidine synthase: thiC (QEN48_07485).
4) 4-Amino-2-methyl-5-(phosphooxymethyl)pyrimidine <=> 4-Amino-5-hydroxymethyl-2-methylpyrimidine diphosphate. ATP + 4-Amino-2-methyl-5-(phosphooxymethyl)pyrimidine <=> ADP + 4-Amino-5-hydroxymethyl-2-methylpyrimidine diphosphate (R04509, EC 2.7.4.7). Catalysed by hydroxymethylpyrimidine kinase / phosphomethylpyrimidine kinase / thiamine-phosphate diphosphorylase: thiD (QEN48_02660).
5) 4-Amino-5-hydroxymethyl-2-methylpyrimidine diphosphate + 2-(2-Carboxy-4-methylthiazol-5-yl)ethyl phosphate <=> Thiamin monophosphate. 4-Amino-5-hydroxymethyl-2-methylpyrimidine diphosphate + 2-(2-Carboxy-4-methylthiazol-5-yl)ethyl phosphate <=> Thiamin monophosphate + Diphosphate + CO2 (R10712, EC 2.5.1.3). Catalysed by hydroxymethylpyrimidine kinase / phosphomethylpyrimidine kinase / thiamine-phosphate diphosphorylase: thiD; thiamine-phosphate diphosphorylase: QEN48_05330.
6) Thiamin monophosphate <=> Thiamin diphosphate. ATP + Thiamin monophosphate <=> ADP + Thiamin diphosphate (R00617, EC 2.7.4.16). Catalysed by thiamine-monophosphate kinase: thiL (QEN48_02210).

Reaction sequence 13
1) IMP <=> N6-(1,2-Dicarboxyethyl)-AMP. GTP + IMP + L-Aspartate <=> GDP + Orthophosphate + N6-(1,2-Dicarboxyethyl)-AMP (R01135, EC 6.3.4.4). Catalysed by adenylosuccinate synthase: QEN48_00755.
2) N6-(1,2-Dicarboxyethyl)-AMP <=> AMP. N6-(1,2-Dicarboxyethyl)-AMP <=> Fumarate + AMP (R01083, EC 4.3.2.2). Catalysed by adenylosuccinate lyase: purB (QEN48_00370).
3) AMP <=> ADP. ATP + AMP <=> 2 ADP (R00127, EC 2.7.4.3). Catalysed by adenylate kinase: QEN48_06845; adenylate kinase: QEN48_03235.
4) ADP <=> ATP. ATP + NDP <=> ADP + Nucleoside triphosphate (R00331, EC 2.7.4.6). Catalysed by nucleoside-diphosphate kinase: ndk.

Reaction sequence 14
1) Pyruvate <=> (R)-2-Methylmalate. Acetyl-CoA + Pyruvate + H2O <=> (R)-2-Methylmalate + CoA (R07399, EC 2.3.3.21). Catalysed by (R)-citramalate synthase: QEN48_05580.
2) (R)-2-Methylmalate <=> 2-Methylmaleate. (R)-2-Methylmalate <=> 2-Methylmaleate + H2O (R03896, EC 4.2.1.35). Catalysed by 3-isopropylmalate/(R)-2-methylmalate dehydratase large subunit: QEN48_03295, QEN48_05400; 3-isopropylmalate/(R)-2-methylmalate dehydratase small subunit: QEN48_03290, QEN48_05395.
3) 2-Methylmaleate <=> D-erythro-3-Methylmalate. 2-Methylmaleate + H2O <=> D-erythro-3-Methylmalate (R03898, EC 4.2.1.35). Catalysed by 3-isopropylmalate/(R)-2-methylmalate dehydratase large subunit: QEN48_03295, QEN48_05400; 3-isopropylmalate/(R)-2-methylmalate dehydratase small subunit: QEN48_03290, QEN48_05395.
4) D-erythro-3-Methylmalate <=> 2-Oxobutanoate. 2-Oxobutanoate + CO2 + NADH + H+ <=> D-erythro-3-Methylmalate + NAD+ (R00994, EC 1.1.1.85). Catalysed by 3-isopropylmalate dehydrogenase: QEN48_03285.

Reaction sequence 15
1) 3-Methyl-2-oxobutanoic acid + Acetyl-CoA <=> alpha-Isopropylmalate. alpha-Isopropylmalate + CoA <=> Acetyl-CoA + 3-Methyl-2-oxobutanoic acid + H2O (R01213, EC 2.3.3.13). Catalysed by 2-isopropylmalate synthase: QEN48_07490.
2) alpha-Isopropylmalate => (2R,3S)-3-Isopropylmalate. alpha-Isopropylmalate <=> 2-Isopropylmaleate + H2O (R03968, EC 4.2.1.33). Catalysed by 3-isopropylmalate/(R)-2-methylmalate dehydratase large subunit: QEN48_03295, QEN48_05400; 3-isopropylmalate/(R)-2-methylmalate dehydratase small subunit: QEN48_03290, QEN48_05395. Then: (2R,3S)-3-Isopropylmalate <=> 2-Isopropylmaleate + H2O (R04001, EC 4.2.1.33). Catalysed by 3-isopropylmalate/(R)-2-methylmalate dehydratase large subunit: QEN48_03295, QEN48_05400; 3-isopropylmalate/(R)-2-methylmalate dehydratase small subunit: QEN48_03290, QEN48_05395.
3) (2R,3S)-3-Isopropylmalate <=> 4-Methyl-2-oxopentanoate. (2R,3S)-3-Isopropylmalate + NAD+ <=> (2S)-2-Isopropyl-3-oxosuccinate + NADH + H+ (R04426, EC 1.1.1.85). Catalysed by 3-isopropylmalate dehydrogenase: QEN48_03285. Then: 4-Methyl-2-oxopentanoate + CO2 <=> (2S)-2-Isopropyl-3-oxosuccinate (R01652). Non-enzymatic.

Reaction sequence 16
1) Sirohydrochlorin <=> Nickel-sirohydrochlorin. Sirohydrochlorin + Nickel(2+) <=> Nickel-sirohydrochlorin + 2 H+ (R11626, EC 4.99.1.11). Catalysed by sirohydrochlorin cobalto/nickelchelatase: cfbA (QEN48_05065).
2) Nickel-sirohydrochlorin <=> Nickel-sirohydrochlorin a,c-diamide. Nickel-sirohydrochlorin + 2 ATP + 2 L-Glutamine + 2 H2O <=> Nickel-sirohydrochlorin a,c-diamide + 2 ADP + 2 L-Glutamate + 2 Orthophosphate (R11627, EC 6.3.5.12). Catalysed by Ni-sirohydrochlorin a,c-diamide synthase: cfbB (QEN48_05085).
3) Nickel-sirohydrochlorin a,c-diamide <=> 15,17(3)-Seco-F430-17(3)-acid. ATP + Nickel-sirohydrochlorin a,c-diamide + 3 Reduced acceptor + H2O <=> ADP + Orthophosphate + 15,17(3)-Seco-F430-17(3)-acid + 3 Acceptor (R11628, EC 6.3.3.7). Catalysed by Ni-sirohydrochlorin a,c-diamide reductive cyclase subunit CfbC: QEN48_05080; Ni-sirohydrochlorin a,c-diamide reductive cyclase subunit CfbD: cfbD (QEN48_05075).
4) 15,17(3)-Seco-F430-17(3)-acid <=> Coenzyme F430. 15,17(3)-Seco-F430-17(3)-acid + ATP <=> Coenzyme F430 + ADP + Orthophosphate (R11629, EC 6.4.1.9). Catalysed by coenzyme F430 synthetase: QEN48_05070.

Reaction sequence 17
1) Methanol <=> 2-(Methylthio)ethanesulfonate. Methanol + Coenzyme M <=> 2-(Methylthio)ethanesulfonate + H2O (R09098, EC 2.1.1.246, 2.1.1.90). Catalysed by methanol---5-hydroxybenzimidazolylcobamide Co-methyltransferase: QEN48_01760, QEN48_07915; [methyl-Co(III) methanol/glycine betaine-specific corrinoid protein]:coenzyme M methyltransferase: mtaA (QEN48_01425), QEN48_01460, QEN48_03630, mtaA (QEN48_05100), QEN48_07910; methanol corrinoid protein: QEN48_01755, QEN48_07920.
2) 2-(Methylthio)ethanesulfonate + Coenzyme B <=> Methane + Coenzyme M 7-mercaptoheptanoylthreonine-phosphate heterodisulfide. Coenzyme B + 2-(Methylthio)ethanesulfonate <=> Coenzyme M 7-mercaptoheptanoylthreonine-phosphate heterodisulfide + Methane (R04541, EC 2.8.4.1). Catalysed by methyl-coenzyme M reductase alpha subunit: mcrA (QEN48_04165), mcrA (QEN48_04170); methyl-coenzyme M reductase beta subunit: mcrB (QEN48_04150); methyl-coenzyme M reductase gamma subunit: mcrG (QEN48_04160).
3) Coenzyme M 7-mercaptoheptanoylthreonine-phosphate heterodisulfide <=> Coenzyme B. Coenzyme M 7-mercaptoheptanoylthreonine-phosphate heterodisulfide + Dihydromethanophenazine <=> Coenzyme B + Coenzyme M + Methanophenazine (R04540, EC 1.8.98.1). Catalysed by heterodisulfide reductase subunit D: QEN48_02165; heterodisulfide reductase subunit E: QEN48_02170.

Reaction sequence 18
1) Dimethylallyl diphosphate + Isopentenyl diphosphate <=> Geranyl diphosphate. Dimethylallyl diphosphate + Isopentenyl diphosphate <=> Diphosphate + Geranyl diphosphate (R01658, EC 2.5.1.1). Catalysed by geranylgeranyl diphosphate synthase, type I: QEN48_02295.
2) Geranyl diphosphate + Isopentenyl diphosphate <=> trans,trans-Farnesyl diphosphate. Geranyl diphosphate + Isopentenyl diphosphate <=> Diphosphate + trans,trans-Farnesyl diphosphate (R02003, EC 2.5.1.10). Catalysed by geranylgeranyl diphosphate synthase, type I: QEN48_02295.
3) trans,trans-Farnesyl diphosphate + Isopentenyl diphosphate <=> Geranylgeranyl diphosphate. trans,trans-Farnesyl diphosphate + Isopentenyl diphosphate <=> Diphosphate + Geranylgeranyl diphosphate (R02061, EC 2.5.1.29). Catalysed by geranylgeranyl diphosphate synthase, type I: QEN48_02295.

Reaction sequence 19
1) D-Fructose 6-phosphate <=> D-arabino-Hex-3-ulose 6-phosphate. D-arabino-Hex-3-ulose 6-phosphate <=> D-Fructose 6-phosphate (R05339, EC 5.3.1.27). Catalysed by 6-phospho-3-hexuloisomerase: hxlB (QEN48_05730); 3-hexulose-6-phosphate synthase / 6-phospho-3-hexuloisomerase: QEN48_03760.
2) D-arabino-Hex-3-ulose 6-phosphate <=> D-Ribulose 5-phosphate. D-Ribulose 5-phosphate + Formaldehyde <=> D-arabino-Hex-3-ulose 6-phosphate (R05338, EC 4.1.2.43). Catalysed by bifunctional enzyme Fae/Hps: QEN48_00515; 3-hexulose-6-phosphate synthase / 6-phospho-3-hexuloisomerase: QEN48_03760.
3) D-Ribulose 5-phosphate <=> D-Ribose 5-phosphate. D-Ribose 5-phosphate <=> D-Ribulose 5-phosphate (R01056, EC 5.3.1.6). Catalysed by ribose 5-phosphate isomerase A: rpiA (QEN48_01540).

Reaction sequence 20
1) Carbamoyl phosphate + L-Ornithine <=> L-Citrulline. Carbamoyl phosphate + L-Ornithine <=> Orthophosphate + L-Citrulline (R01398, EC 2.1.3.3). Catalysed by ornithine carbamoyltransferase: argF (QEN48_01990).
2) L-Citrulline + L-Aspartate <=> N-(L-Arginino)succinate. ATP + L-Citrulline + L-Aspartate <=> AMP + Diphosphate + N-(L-Arginino)succinate (R01954, EC 6.3.4.5). Catalysed by argininosuccinate synthase: QEN48_00025.
3) N-(L-Arginino)succinate <=> L-Arginine + Fumarate. N-(L-Arginino)succinate <=> Fumarate + L-Arginine (R01086, EC 4.3.2.1). Catalysed by argininosuccinate lyase: argH (QEN48_00455).

Reaction sequence 21
1) Siroheme <=> 12,18-Didecarboxysiroheme. Siroheme <=> 12,18-Didecarboxysiroheme + 2 CO2 (R12000, EC 4.1.1.111). Catalysed by siroheme decarboxylase: QEN48_04865, QEN48_04870.
2) 12,18-Didecarboxysiroheme <=> Fe-coproporphyrin III (R12001). Catalysed by Fe-coproporphyrin III synthase: QEN48_04890.
3) Fe-coproporphyrin III <=> Heme. Fe-coproporphyrin III + 2 S-Adenosyl-L-methionine <=> Heme + 2 CO2 + 2 5'-Deoxyadenosine + 2 L-Methionine (R12002, EC 1.3.98.6). Catalysed by AdoMet-dependent heme synthase: ahbD (QEN48_07745).

Reaction sequence 22
1) D-Fructose 6-phosphate <=> D-Mannose 6-phosphate. D-Mannose 6-phosphate <=> D-Fructose 6-phosphate (R00772, EC 5.3.1.8). Catalysed by glucose/mannose-6-phosphate isomerase: QEN48_06150.
2) D-Mannose 6-phosphate <=> D-Mannose 1-phosphate (R01818, EC 5.4.2.8). Catalysed by phosphomannomutase / phosphoglucomutase: glmM (QEN48_00845).
3) D-Mannose 1-phosphate <=> GDP-mannose. GTP + D-Mannose 1-phosphate <=> Diphosphate + GDP-mannose (R00885, EC 2.7.7.13). Catalysed by mannose-1-phosphate guanylyltransferase: QEN48_00840.

Reaction sequence 23
1) L-Serine <=> O-Acetyl-L-serine. L-Serine + Acetyl-CoA <=> O-Acetyl-L-serine + CoA (R00586, EC 2.3.1.30). Catalysed by serine O-acetyltransferase: cysE (QEN48_04045).
2) O-Acetyl-L-serine + Hydrogen sulfide <=> L-Cysteine. O-Acetyl-L-serine + Hydrogen sulfide <=> L-Cysteine + Acetate (R00897, EC 2.5.1.47). Catalysed by cysteine synthase: cysK (QEN48_04040).

Reaction sequence 24
1) Phosphoenolpyruvate + CO2 <=> Oxaloacetate. Orthophosphate + Oxaloacetate <=> H2O + Phosphoenolpyruvate + CO2 (R00345, EC 4.1.1.31). Catalysed by phosphoenolpyruvate carboxylase: ppcA (QEN48_00740).
2) Oxaloacetate <=> (S)-Malate. (S)-Malate + NAD+ <=> Oxaloacetate + NADH + H+ (R00342, EC 1.1.1.37). Catalysed by malate dehydrogenase: QEN48_07035.

Reaction sequence 25 (genes listed for only part of it)
1) Uroporphyrinogen III <=> Precorrin 2. 2 S-Adenosyl-L-methionine + Uroporphyrinogen III <=> 2 S-Adenosyl-L-homocysteine + Precorrin 2 (R03194, EC 2.1.1.107). Catalysed by uroporphyrin-III C-methyltransferase: cobA (QEN48_01005).
2) Precorrin 2 <=> Sirohydrochlorin. Precorrin 2 + NAD+ <=> Sirohydrochlorin + NADH + H+ (R03947, EC 1.3.1.76). Catalysed by precorrin-2 dehydrogenase: QEN48_04875.
3) Sirohydrochlorin <=> Cobalt-sirohydrochlorin. Sirohydrochlorin + Cobalt ion <=> Cobalt-sirohydrochlorin + 2 H+ (R05807, EC 4.99.1.3). Catalysed by sirohydrochlorin cobalto/nickelchelatase: cfbA.
4) Cobalt-sirohydrochlorin <=> Cobalt-factor III. Cobalt-sirohydrochlorin + S-Adenosyl-L-methionine <=> Cobalt-factor III + S-Adenosyl-L-homocysteine (R05808, EC 2.1.1.151). Catalysed by precorrin-2/cobalt-factor-2 C20-methyltransferase: QEN48_02635.
5) Cobalt-factor III <=> Cobalt-precorrin 4. S-Adenosyl-L-methionine + Cobalt-factor III + Reduced acceptor <=> S-Adenosyl-L-homocysteine + Cobalt-precorrin 4 + Acceptor (R11580, EC 2.1.1.272). Catalysed by precorrin-3B C17-methyltransferase / cobalt-factor III methyltransferase: cobJ (QEN48_02620).
6) Cobalt-precorrin 4 <=> Cobalt-precorrin 5A. Cobalt-precorrin 4 + S-Adenosyl-L-methionine <=> Cobalt-precorrin 5A + S-Adenosyl-L-homocysteine (R05810, EC 2.1.1.271). Catalysed by precorrin-4/cobalt-precorrin-4 C11-methyltransferase: cobM (QEN48_02630).
7) Cobalt-precorrin 5A <=> Cobalt-precorrin 5B. Cobalt-precorrin 5A + H2O <=> Cobalt-precorrin 5B + Acetaldehyde (R07772, EC 3.7.1.12). Catalysed by cobalt-precorrin 5A hydrolase: QEN48_02625.
8) Cobalt-precorrin 5B <=> Cobalt-precorrin 6. Cobalt-precorrin 5B + S-Adenosyl-L-methionine <=> Cobalt-precorrin 6 + S-Adenosyl-L-homocysteine (R07773, EC 2.1.1.195). Catalysed by cobalt-precorrin-5B (C1)-methyltransferase: QEN48_02610.
9) Cobalt-precorrin 6 <=> Cobalt-dihydro-precorrin 6. Reaction R05812. No gene is listed for this step.
10) Cobalt-dihydro-precorrin 6 <=> Cobalt-precorrin 7. Cobalt-dihydro-precorrin 6 + S-Adenosyl-L-methionine <=> Cobalt-precorrin 7 + S-Adenosyl-L-homocysteine + CO2 (R07774, EC 2.1.1.196). Catalysed by cobalt-precorrin-6B (C15)-methyltransferase: QEN48_02640.
11) Cobalt-precorrin 7 <=> Cobalt-precorrin 8. Cobalt-precorrin 7 + S-Adenosyl-L-methionine <=> Cobalt-precorrin 8 + S-Adenosyl-L-homocysteine (R07775, EC 2.1.1.289). Catalysed by cobalt-precorrin-7 (C5)-methyltransferase: QEN48_02605.
12) Cobalt-precorrin 8 <=> Cobyrinate (R05814, EC 5.4.99.60). Catalysed by precorrin-8X/cobalt-precorrin-8 methylmutase: QEN48_02615.
13) Cobyrinate <=> Cob(II)yrinate a,c diamide. Cobyrinate + 2 L-Glutamine + 2 ATP + 2 H2O <=> Cob(II)yrinate a,c diamide + 2 L-Glutamate + 2 ADP + 2 Orthophosphate (R05815, EC 6.3.5.11). Catalysed by cobyrinic acid a,c-diamide synthase: cobB (QEN48_07870).

Reaction sequence 26 (genes listed for only part of it)
1) 5-Phospho-alpha-D-ribose 1-diphosphate <=> 1-(5-Phospho-D-ribosyl)-ATP. 1-(5-Phospho-D-ribosyl)-ATP + Diphosphate <=> ATP + 5-Phospho-alpha-D-ribose 1-diphosphate (R01071, EC 2.4.2.17). Catalysed by ATP phosphoribosyltransferase: hisG (QEN48_04060).
2) 1-(5-Phospho-D-ribosyl)-ATP <=> Phosphoribosyl-AMP. 1-(5-Phospho-D-ribosyl)-ATP + H2O <=> Phosphoribosyl-AMP + Diphosphate (R04035, EC 3.6.1.31). Catalysed by phosphoribosyl-ATP pyrophosphohydrolase: hisE (QEN48_06040).
3) Phosphoribosyl-AMP <=> 5-(5-Phospho-D-ribosylaminoformimino)-1-(5-phosphoribosyl)-imidazole-4-carboxamide. Phosphoribosyl-AMP + H2O <=> 5-(5-Phospho-D-ribosylaminoformimino)-1-(5-phosphoribosyl)-imidazole-4-carboxamide (R04037, EC 3.5.4.19). Catalysed by phosphoribosyl-AMP cyclohydrolase: hisI (QEN48_00105).
4) 5-(5-Phospho-D-ribosylaminoformimino)-1-(5-phosphoribosyl)-imidazole-4-carboxamide <=> N-(5'-Phospho-D-1'-ribulosylformimino)-5-amino-1-(5''-phospho-D-ribosyl)-4-imidazolecarboxamide (R04640, EC 5.3.1.16). Catalysed by phosphoribosylformimino-5-aminoimidazole carboxamide ribotide isomerase: hisA (QEN48_04055).
5) N-(5'-Phospho-D-1'-ribulosylformimino)-5-amino-1-(5''-phospho-D-ribosyl)-4-imidazolecarboxamide <=> D-erythro-1-(Imidazol-4-yl)glycerol 3-phosphate. N-(5'-Phospho-D-1'-ribulosylformimino)-5-amino-1-(5''-phospho-D-ribosyl)-4-imidazolecarboxamide + L-Glutamine <=> D-erythro-1-(Imidazol-4-yl)glycerol 3-phosphate + 1-(5'-Phosphoribosyl)-5-amino-4-imidazolecarboxamide + L-Glutamate (R04558, EC 4.3.2.10). Catalysed by imidazole glycerol-phosphate synthase subunit HisF: hisF (QEN48_00210); imidazole glycerol-phosphate synthase subunit HisH: hisH (QEN48_04355).
6) D-erythro-1-(Imidazol-4-yl)glycerol 3-phosphate <=> 3-(Imidazol-4-yl)-2-oxopropyl phosphate. D-erythro-1-(Imidazol-4-yl)glycerol 3-phosphate <=> 3-(Imidazol-4-yl)-2-oxopropyl phosphate + H2O (R03457, EC 4.2.1.19). Catalysed by imidazoleglycerol-phosphate dehydratase: hisB (QEN48_04050).
7) 3-(Imidazol-4-yl)-2-oxopropyl phosphate <=> L-Histidinol phosphate. L-Histidinol phosphate + 2-Oxoglutarate <=> 3-(Imidazol-4-yl)-2-oxopropyl phosphate + L-Glutamate (R03243, EC 2.6.1.9). Catalysed by histidinol-phosphate aminotransferase: hisC (QEN48_03230), QEN48_04025.
8) L-Histidinol phosphate <=> L-Histidinol. Reaction R03013. No gene is listed for this step.
9) L-Histidinol <=> L-Histidinal. L-Histidinol + NAD+ <=> L-Histidinal + NADH + H+ (R03012, EC 1.1.1.23). Catalysed by histidinol dehydrogenase: hisD (QEN48_02220).
10) L-Histidinal <=> L-Histidine. L-Histidinal + H2O + NAD+ <=> L-Histidine + NADH + H+ (R01163, EC 1.1.1.23). Catalysed by histidinol dehydrogenase: hisD.

Reaction sequence 27 (genes listed for only part of it)
1) alpha-D-Glucose <=> alpha-D-Glucose 6-phosphate. Reaction R01786 or R02189 or R09085. No gene is listed for this step.
2) alpha-D-Glucose 6-phosphate <=> D-Fructose 6-phosphate (R13199, EC 5.3.1.9). Catalysed by glucose/mannose-6-phosphate isomerase: QEN48_06150.
3) D-Fructose 6-phosphate <=> D-Fructose 1,6-bisphosphate. Reaction R00756 or R05805. No gene is listed for this step.
4) D-Fructose 1,6-bisphosphate <=> Glycerone phosphate + D-Glyceraldehyde 3-phosphate (R01068, EC 4.1.2.13). Catalysed by fructose 1,6-bisphosphate aldolase/phosphatase: fbp (QEN48_01535); fructose-bisphosphate aldolase / 2-amino-3,7-dideoxy-D-threo-hept-6-ulosonate synthase: QEN48_03025.
5) Glycerone phosphate <=> D-Glyceraldehyde 3-phosphate. Reaction R01015 (tpiA), as in step 1 of reaction sequence 3.
6) D-Glyceraldehyde 3-phosphate <=> 3-Phospho-D-glyceroyl phosphate. Reaction R01061 (QEN48_06315), as in step 2 of reaction sequence 3. Alternatively: Reaction R01063 (QEN48_06315), as in step 2 of reaction sequence 3.

Name of this pathway: Metabolic pathways - Methanonatronarchaeum sp. AMET-Sl
KEGG pathway meae01100
Class: Pathway map
